AGORA2 Bacillus thuringiensis serovar konkukian str 97 27: Urea cycle
Organism: Bacillus thuringiensis serovar konkukian str 97 27
7 reactions and 9 genes.

1. N-acetylglutamate synthase (ACGS), EC 2.3.1.1
   Acetyl-CoA + L-glutamate => N-acetyl-L-glutamate(2-) + CoA + H+  (cytosol)
   Genes: 281309.8.4136_19_1.peg or 281309.8.4136_19_1.peg

2. Acetylornithine deacetylase, reversible (ACODAr), EC 3.5.1.14, 3.5.1.16
   N(2)-acetyl-L-ornithine + H2O <=> Acetate + Ornithine  (cytosol)
   Genes: 281309.8.313_14.peg or 281309.8.4134_8.peg

3. ornithine carbamoyltransferase (OCBT), EC 2.1.3.3
   Carbamoyl phosphate + Ornithine <=> L-citrulline + H+ + phosphate  (cytosol)
   Genes: 281309.8.364_21.peg or 281309.8.4133_21.peg

4. N-acetyl-g-glutamyl-phosphate reductase (AGPR), EC 1.2.1.38
   2-acetamido-5-oxopentanoate + NADP+ + phosphate <=> N-acetyl-L-gamma-glutamyl phosphate(3-) + H+ + NADPH  (cytosol)
   Genes: 281309.8.4135_5.peg

5. Arginase (ARGN), EC 3.5.3.1
   L-arginine + H2O => Ornithine + Urea  (cytosol)
   Genes: BT9727_0149

6. L-Glutamate 5-Semialdehyde Dehydratase (Spontaneous) (G5SADs)
   L-Glutamate 5-semialdehyde => 1-Pyrroline-5-carboxylate + H2O + H+  (cytosol)

7. Spermidine Synthase (SPMS), EC 2.5.1.16
   S-Adenosylmethioninamine + Putrescine => 5-Methylthioadenosine + H+ + Spermidine  (cytosol)
   Genes: BT9727_5051 or BT9727_4890

Genes: 281309.8.4136_19_1.peg, 281309.8.313_14.peg, 281309.8.4134_8.peg, 281309.8.4135_5.peg, BT9727_0149, 281309.8.364_21.peg, 281309.8.4133_21.peg, BT9727_5051, BT9727_4890